AGORA2 Streptococcus agalactiae CCUG 29782: Inositol phosphate metabolism
Organism: Streptococcus agalactiae CCUG 29782
6 reactions and 7 genes.

reaction | equation | compartment | EC | gene rule | PMID
ATP:1D-Myo-Inositol-1, 3, 4, 6-Tetrakisphosphate 5-Phosphotransferase | ATP + myo-inositol 1,3,4,6-tetrakisphosphate(8-) => ADP + H+ + myo-inositol 1,3,4,5,6-pentakisphosphate(10-) | cytosol | 2.7.1.140 | SAG0056_RS0102690 or SAG0056_RS0105645 or WP_000604238.1 or WP_000604309.1 | -
myo-Inositol-hexakisphosphate 6-phosphohydrolase | H2O + myo-inositol hexakisphosphate(12-) <=> myo-inositol 1,3,4,5,6-pentakisphosphate(10-) + phosphate | cytosol | - | SAG0056_RS0100605 | -
Myo-Inositol 1-Phosphatase | H2O + 1D-myo-inositol 1-phosphate(2-) => myo-inositol + phosphate | cytosol | 3.1.3.25 | SAG0056_RS0110590 | -
Myo-Inositol 3-Phosphatase | H2O + 1D-myo-inositol 3-phosphate(2-) => myo-inositol + phosphate | cytosol | 3.1.3.25 | SAG0056_RS0110590 | -
Myo-Inositol 4-Phosphatase | H2O + 1D-myo-inositol 4-phosphate(2-) => myo-inositol + phosphate | cytosol | 3.1.3.25 | SAG0056_RS0110590 | -
ATP:1-phosphatidyl-1D-myo-inositol-4-phosphate 5-phosphotransferase | ATP + 1-phosphatidyl-1D-myo-inositol 4-phosphate(3-) <=> ADP + H+ + phosphatidylinositol 4,5-bisphosphate | cytosol | - | QOR44_RS03075 | -